GCA_002222615.2 (dienerlab/2026_strain_course): reductive acetyl coenzyme A pathway I (homoacetogenic bacteria)
Organism: an organism or community that the file does not name
3 reactions and 2 genes.

1. Formate:tetrahydrofolate ligase (ADP-forming), EC 6.3.4.3
   ATP + Formate + Tetrahydrofolate -> ADP + Phosphate + 10-Formyltetrahydrofolate  (cytosol)
   Genes: CP022412_2_2500

2. 5,10-Methenyltetrahydrofolate 5-hydrolase(decyclizing), EC 3.5.4.9
   H2O + 5-10-Methenyltetrahydrofolate <-> H+ + 10-Formyltetrahydrofolate  (cytosol)
   Genes: CP022412_2_3201

3. 5,10-methylenetetrahydrofolate:NADP+ oxidoreductase, EC 1.5.1.5
   NADP + 5-10-Methylenetetrahydrofolate <-> NADPH + 5-10-Methenyltetrahydrofolate  (cytosol)
   Genes: CP022412_2_3201